Pathway: Biosynthesis of amino acids - Nanobdella aerobiophila
KEGG pathway naer01230
Organism: Nanobdella aerobiophila (Prokaryotes > Archaea > Nanobdellota > Nanobdella)
Genes are placed on KEGG's reference pathway by orthology. The organism may not use every step.
Only part of this genome's gene assignments is listed here.
Class: Pathway map

This map presents a modular architecture of the biosynthesis pathways of twenty amino acids, which may be viewed as consisting of the core part and its extensions. The core part is the KEGG module for conversion of three-carbon compounds from glyceraldehyde-3P to pyruvate, together with the pathways around serine and glycine. This KEGG module is the most conserved one in the KEGG MODULE database and is found in almost all the completely sequenced genomes. The extensions are the pathways containing the reaction modules RM001, RM033, RM032, and RM002 for biosynthesis of branched-chain amino acids (left) and basic amino acids (bottom), and the pathways for biosynthesis of histidine and aromatic amino acids (top right). It is interesting to note that the so-called essential amino acids that cannot be synthesized in human and other organisms generally appear in these extensions. Furthermore, the bottom extension of basic amino acids appears to be most divergent containing multiple pathways for lysine biosynthesis and multiple gene sets for arginine biosynthesis.

## Glycolysis, core module involving three-carbon compounds (module M00002, partly present)
Step 1: Glycerone phosphate <=> D-Glyceraldehyde 3-phosphate. D-Glyceraldehyde 3-phosphate <=> Glycerone phosphate (R01015, EC 5.3.1.1). Catalysed by triosephosphate isomerase (TIM): MJ1_0551.
Step 2: D-Glyceraldehyde 3-phosphate <=> 3-Phospho-D-glyceroyl phosphate. Reaction R01061 or R01063.
Step 3: 3-Phospho-D-glyceroyl phosphate <=> 3-Phospho-D-glycerate. Reaction R01512.
Step 4: 3-Phospho-D-glycerate <=> 2-Phospho-D-glycerate. 2-Phospho-D-glycerate <=> 3-Phospho-D-glycerate (R01518, EC 5.4.2.12). Catalysed by 2,3-bisphosphoglycerate-independent phosphoglycerate mutase: MJ1_0763.
Step 5: 2-Phospho-D-glycerate <=> Phosphoenolpyruvate. 2-Phospho-D-glycerate <=> Phosphoenolpyruvate + H2O (R00658, EC 4.2.1.11). Catalysed by enolase 1/2/3: MJ1_0419.
Step 6: Phosphoenolpyruvate => Pyruvate. ATP + Pyruvate <=> ADP + Phosphoenolpyruvate (R00200, EC 2.7.1.40). Catalysed by pyruvate kinase: MJ1_0392.

## Further reactions
* N-Succinyl-LL-2,6-diaminoheptanedioate => LL-2,6-Diaminoheptanedioate. N-Succinyl-LL-2,6-diaminoheptanedioate + H2O <=> Succinate + LL-2,6-Diaminoheptanedioate (R02734, EC 3.5.1.18). Catalysed by succinyl-diaminopimelate desuccinylase: MJ1_0399.
* D-Fructose 1,6-bisphosphate <=> D-Glyceraldehyde 3-phosphate. D-Fructose 1,6-bisphosphate <=> Glycerone phosphate + D-Glyceraldehyde 3-phosphate (R01068, EC 4.1.2.13). Catalysed by fructose 1,6-bisphosphate aldolase/phosphatase: MJ1_0054.
